One subsystem of Model Exported from COBRA Toolbox (emilpaulitz/PCM), a genome-scale metabolic model of an organism or community that the file does not name: 36 reactions and 4 genes.

reaction | equation | compartment | EC | gene rule | PMID
monogalactosyldiacylglycerol synthase | UDP-alpha-D-galactose [chloroplast] + [GL0201] DG(16:0/16:0) [chloroplastMembrane] → Uridine diphosphate [chloroplast] + H+, proton [chloroplast] + [GL0501] MGDG(16:0/16:0) [chloroplastMembrane] | several | 2.4.1.46 | - | -
palmitoyl-(glycerolipid) 7-desaturase | O2, oxygen [chloroplast] + 2 H+, proton [chloroplast] + 2 Reduced ferredoxin [chloroplast] + [GL0501] MGDG(16:0/16:0) [chloroplastMembrane] → 2 H2O, water [chloroplast] + 2 Oxidized ferredoxin [chloroplast] + [GL0501] MGDG(16:0/16:1(7Z)) [chloroplastMembrane] | several | 1.14.19.42 | ATTsu_0_3G25050 | -
palmitoyl-(glycerolipid) 7-desaturase | O2, oxygen [chloroplast] + 2 H+, proton [chloroplast] + 2 Reduced ferredoxin [chloroplast] + [GL0501] MGDG(16:0/16:1(7Z)) [chloroplastMembrane] → 2 H2O, water [chloroplast] + 2 Oxidized ferredoxin [chloroplast] + [GL0501] MGDG(16:1(7Z)/16:1(7Z)) [chloroplastMembrane] | several | 1.14.19.42 | ATTsu_0_3G25050 | -
omega-6 fatty acid desaturase, chloroplastic | O2, oxygen [chloroplast] + 2 H+, proton [chloroplast] + 2 Reduced ferredoxin [chloroplast] + [GL0501] MGDG(16:1(7Z)/16:1(7Z)) [chloroplastMembrane] → 2 H2O, water [chloroplast] + 2 Oxidized ferredoxin [chloroplast] + [GL0501] MGDG(16:1(7Z)/16:2(7Z,10Z)) [chloroplastMembrane] | several | 1.14.19.23 | ATTsu_0_4G38190 | -
omega-6 fatty acid desaturase, chloroplastic | O2, oxygen [chloroplast] + 2 H+, proton [chloroplast] + 2 Reduced ferredoxin [chloroplast] + [GL0501] MGDG(16:1(7Z)/16:2(7Z,10Z)) [chloroplastMembrane] → 2 H2O, water [chloroplast] + 2 Oxidized ferredoxin [chloroplast] + [GL0501] MGDG(16:2(7Z,10Z)/16:2(7Z,10Z)) [chloroplastMembrane] | several | 1.14.19.23 | ATTsu_0_4G38190 | -
sn-2 acyl-lipid omega-3 desaturase, chloroplastic | O2, oxygen [chloroplast] + 2 H+, proton [chloroplast] + 2 Reduced ferredoxin [chloroplast] + [GL0501] MGDG(16:2(7Z,10Z)/16:2(7Z,10Z)) [chloroplastMembrane] → 2 H2O, water [chloroplast] + 2 Oxidized ferredoxin [chloroplast] + [GL0501] MGDG(16:2(7Z,10Z)/16:3(7Z,10Z,13Z)) [chloroplastMembrane] | several | 1.14.19.35 | ATTsu_0_3G20100 | -
sn-2 acyl-lipid omega-3 desaturase, chloroplastic | O2, oxygen [chloroplast] + 2 H+, proton [chloroplast] + 2 Reduced ferredoxin [chloroplast] + [GL0501] MGDG(16:2(7Z,10Z)/16:2(7Z,10Z)) [chloroplastMembrane] → 2 H2O, water [chloroplast] + 2 Oxidized ferredoxin [chloroplast] + [GL0501] MGDG(16:2(7Z,10Z)/16:3(7Z,10Z,13Z)) [chloroplastMembrane] | several | 1.14.19.35 | ATTsu_0_5G14410 | -
omega-6 fatty acid desaturase, chloroplastic | O2, oxygen [chloroplast] + 2 H+, proton [chloroplast] + 2 Reduced ferredoxin [chloroplast] + [GL0501] MGDG(16:0/16:1(7Z)) [chloroplastMembrane] → 2 H2O, water [chloroplast] + 2 Oxidized ferredoxin [chloroplast] + [GL0501] MGDG(16:0/16:2(7Z,10Z)) [chloroplastMembrane] | several | 1.14.19.23 | ATTsu_0_4G38190 | -
sn-2 acyl-lipid omega-3 desaturase, chloroplastic | O2, oxygen [chloroplast] + 2 H+, proton [chloroplast] + 2 Reduced ferredoxin [chloroplast] + [GL0501] MGDG(16:0/16:2(7Z,10Z)) [chloroplastMembrane] → 2 H2O, water [chloroplast] + 2 Oxidized ferredoxin [chloroplast] + [GL0501] MGDG(16:0/16:3(7Z,10Z,13Z)) [chloroplastMembrane] | several | 1.14.19.35 | ATTsu_0_3G20100 | -
sn-2 acyl-lipid omega-3 desaturase, chloroplastic | O2, oxygen [chloroplast] + 2 H+, proton [chloroplast] + 2 Reduced ferredoxin [chloroplast] + [GL0501] MGDG(16:0/16:2(7Z,10Z)) [chloroplastMembrane] → 2 H2O, water [chloroplast] + 2 Oxidized ferredoxin [chloroplast] + [GL0501] MGDG(16:0/16:3(7Z,10Z,13Z)) [chloroplastMembrane] | several | 1.14.19.35 | ATTsu_0_5G14410 | -
palmitoyl-(glycerolipid) 7-desaturase | O2, oxygen [chloroplast] + 2 H+, proton [chloroplast] + 2 Reduced ferredoxin [chloroplast] + [GL0501] MGDG(18:1(9Z)/16:0), prokaryotic [chloroplastMembrane] → 2 H2O, water [chloroplast] + 2 Oxidized ferredoxin [chloroplast] + [GL0501] MGDG(18:1(9Z)/16:1(7Z)), prokaryotic [chloroplastMembrane] | several | 1.14.19.42 | ATTsu_0_3G25050 | -
omega-6 fatty acid desaturase, chloroplastic | O2, oxygen [chloroplast] + 2 H+, proton [chloroplast] + 2 Reduced ferredoxin [chloroplast] + [GL0501] MGDG(18:1(9Z)/16:1(7Z)), prokaryotic [chloroplastMembrane] → 2 H2O, water [chloroplast] + 2 Oxidized ferredoxin [chloroplast] + [GL0501] MGDG(18:2(9Z,12Z)/16:1(7Z)), prokaryotic [chloroplastMembrane] | several | 1.14.19.23 | ATTsu_0_4G38190 | -
omega-6 fatty acid desaturase, chloroplastic | O2, oxygen [chloroplast] + 2 H+, proton [chloroplast] + 2 Reduced ferredoxin [chloroplast] + [GL0501] MGDG(18:2(9Z,12Z)/16:1(7Z)), prokaryotic [chloroplastMembrane] → 2 H2O, water [chloroplast] + 2 Oxidized ferredoxin [chloroplast] + [GL0501] MGDG(18:2(9Z,12Z)/16:2(7Z,10Z)), prokaryotic [chloroplastMembrane] | several | 1.14.19.23 | ATTsu_0_4G38190 | -
sn-2 acyl-lipid omega-3 desaturase, chloroplastic | O2, oxygen [chloroplast] + 2 H+, proton [chloroplast] + 2 Reduced ferredoxin [chloroplast] + [GL0501] MGDG(18:2(9Z,12Z)/16:2(7Z,10Z)), prokaryotic [chloroplastMembrane] → 2 H2O, water [chloroplast] + 2 Oxidized ferredoxin [chloroplast] + [GL0501] MGDG(18:2(9Z,12Z)/16:3(7Z,10Z,13Z)), prokaryotic [chloroplastMembrane] | several | 1.14.19.35 | ATTsu_0_3G20100 | -
sn-2 acyl-lipid omega-3 desaturase, chloroplastic | O2, oxygen [chloroplast] + 2 H+, proton [chloroplast] + 2 Reduced ferredoxin [chloroplast] + [GL0501] MGDG(18:2(9Z,12Z)/16:3(7Z,10Z,13Z)), prokaryotic [chloroplastMembrane] → 2 H2O, water [chloroplast] + 2 Oxidized ferredoxin [chloroplast] + [GL0501] MGDG(18:3(9Z,12Z,15Z)/16:3(7Z,10Z,13Z)), prokaryotic [chloroplastMembrane] | several | 1.14.19.35 | ATTsu_0_3G20100 | -
sn-2 acyl-lipid omega-3 desaturase, chloroplastic | O2, oxygen [chloroplast] + 2 H+, proton [chloroplast] + 2 Reduced ferredoxin [chloroplast] + [GL0501] MGDG(18:2(9Z,12Z)/16:3(7Z,10Z,13Z)), prokaryotic [chloroplastMembrane] → 2 H2O, water [chloroplast] + 2 Oxidized ferredoxin [chloroplast] + [GL0501] MGDG(18:3(9Z,12Z,15Z)/16:3(7Z,10Z,13Z)), prokaryotic [chloroplastMembrane] | several | 1.14.19.35 | ATTsu_0_5G14410 | -
sn-2 acyl-lipid omega-3 desaturase, chloroplastic | O2, oxygen [chloroplast] + 2 H+, proton [chloroplast] + 2 Reduced ferredoxin [chloroplast] + [GL0501] MGDG(18:2(9Z,12Z)/16:2(7Z,10Z)), prokaryotic [chloroplastMembrane] → 2 H2O, water [chloroplast] + 2 Oxidized ferredoxin [chloroplast] + [GL0501] MGDG(18:2(9Z,12Z)/16:3(7Z,10Z,13Z)), prokaryotic [chloroplastMembrane] | several | 1.14.19.35 | ATTsu_0_5G14410 | -
sn-2 acyl-lipid omega-3 desaturase, chloroplastic | O2, oxygen [chloroplast] + 2 H+, proton [chloroplast] + 2 Reduced ferredoxin [chloroplast] + [GL0501] MGDG(18:2(9Z,12Z)/16:2(7Z,10Z)), prokaryotic [chloroplastMembrane] → 2 H2O, water [chloroplast] + 2 Oxidized ferredoxin [chloroplast] + [GL0501] MGDG(18:3(9Z,12Z,15Z)/16:2(7Z,10Z)), prokaryotic [chloroplastMembrane] | several | 1.14.19.35 | ATTsu_0_3G20100 | -
sn-2 acyl-lipid omega-3 desaturase, chloroplastic | O2, oxygen [chloroplast] + 2 H+, proton [chloroplast] + 2 Reduced ferredoxin [chloroplast] + [GL0501] MGDG(18:3(9Z,12Z,15Z)/16:2(7Z,10Z)), prokaryotic [chloroplastMembrane] → 2 H2O, water [chloroplast] + 2 Oxidized ferredoxin [chloroplast] + [GL0501] MGDG(18:3(9Z,12Z,15Z)/16:3(7Z,10Z,13Z)), prokaryotic [chloroplastMembrane] | several | 1.14.19.35 | ATTsu_0_3G20100 | -
sn-2 acyl-lipid omega-3 desaturase, chloroplastic | O2, oxygen [chloroplast] + 2 H+, proton [chloroplast] + 2 Reduced ferredoxin [chloroplast] + [GL0501] MGDG(18:3(9Z,12Z,15Z)/16:2(7Z,10Z)), prokaryotic [chloroplastMembrane] → 2 H2O, water [chloroplast] + 2 Oxidized ferredoxin [chloroplast] + [GL0501] MGDG(18:3(9Z,12Z,15Z)/16:3(7Z,10Z,13Z)), prokaryotic [chloroplastMembrane] | several | 1.14.19.35 | ATTsu_0_5G14410 | -
sn-2 acyl-lipid omega-3 desaturase, chloroplastic | O2, oxygen [chloroplast] + 2 H+, proton [chloroplast] + 2 Reduced ferredoxin [chloroplast] + [GL0501] MGDG(18:2(9Z,12Z)/16:2(7Z,10Z)), prokaryotic [chloroplastMembrane] → 2 H2O, water [chloroplast] + 2 Oxidized ferredoxin [chloroplast] + [GL0501] MGDG(18:3(9Z,12Z,15Z)/16:2(7Z,10Z)), prokaryotic [chloroplastMembrane] | several | 1.14.19.35 | ATTsu_0_5G14410 | -
omega-6 fatty acid desaturase, chloroplastic | O2, oxygen [chloroplast] + 2 H+, proton [chloroplast] + 2 Reduced ferredoxin [chloroplast] + [GL0501] MGDG(18:1(9Z)/16:1(7Z)), prokaryotic [chloroplastMembrane] → 2 H2O, water [chloroplast] + 2 Oxidized ferredoxin [chloroplast] + [GL0501] MGDG(18:1(9Z)/16:2(7Z,10Z)), prokaryotic [chloroplastMembrane] | several | 1.14.19.23 | ATTsu_0_4G38190 | -
omega-6 fatty acid desaturase, chloroplastic | O2, oxygen [chloroplast] + 2 H+, proton [chloroplast] + 2 Reduced ferredoxin [chloroplast] + [GL0501] MGDG(18:1(9Z)/16:2(7Z,10Z)), prokaryotic [chloroplastMembrane] → 2 H2O, water [chloroplast] + 2 Oxidized ferredoxin [chloroplast] + [GL0501] MGDG(18:2(9Z,12Z)/16:2(7Z,10Z)), prokaryotic [chloroplastMembrane] | several | 1.14.19.23 | ATTsu_0_4G38190 | -
omega-6 fatty acid desaturase, chloroplastic | O2, oxygen [chloroplast] + 2 H+, proton [chloroplast] + 2 Reduced ferredoxin [chloroplast] + [GL0501] DGDG(18:1(9Z)/16:0), prokaryotic [chloroplastMembrane] → 2 H2O, water [chloroplast] + 2 Oxidized ferredoxin [chloroplast] + [GL0501] DGDG(18:2(9Z,12Z)/16:0), prokaryotic [chloroplastMembrane] | several | 1.14.19.23 | ATTsu_0_4G38190 | -
sn-2 acyl-lipid omega-3 desaturase, chloroplastic | O2, oxygen [chloroplast] + 2 H+, proton [chloroplast] + 2 Reduced ferredoxin [chloroplast] + [GL0501] DGDG(18:2(9Z,12Z)/16:0), prokaryotic [chloroplastMembrane] → 2 H2O, water [chloroplast] + 2 Oxidized ferredoxin [chloroplast] + [GL0501] DGDG(18:3(9Z,12Z,15Z)/16:0), prokaryotic [chloroplastMembrane] | several | 1.14.19.35 | ATTsu_0_3G20100 | -
sn-2 acyl-lipid omega-3 desaturase, chloroplastic | O2, oxygen [chloroplast] + 2 H+, proton [chloroplast] + 2 Reduced ferredoxin [chloroplast] + [GL0501] DGDG(18:2(9Z,12Z)/16:0), prokaryotic [chloroplastMembrane] → 2 H2O, water [chloroplast] + 2 Oxidized ferredoxin [chloroplast] + [GL0501] DGDG(18:3(9Z,12Z,15Z)/16:0), prokaryotic [chloroplastMembrane] | several | 1.14.19.35 | ATTsu_0_5G14410 | -
omega-6 fatty acid desaturase, chloroplastic | O2, oxygen [chloroplast] + 2 H+, proton [chloroplast] + 2 Reduced ferredoxin [chloroplast] + [GL0501] DGDG(18:1(9Z)/16:2(7Z,10Z)), prokaryotic [chloroplastMembrane] → 2 H2O, water [chloroplast] + 2 Oxidized ferredoxin [chloroplast] + [GL0501] DGDG(18:2(9Z,12Z)/16:2(7Z,10Z)), prokaryotic [chloroplastMembrane] | several | 1.14.19.23 | ATTsu_0_4G38190 | -
sn-2 acyl-lipid omega-3 desaturase, chloroplastic | O2, oxygen [chloroplast] + 2 H+, proton [chloroplast] + 2 Reduced ferredoxin [chloroplast] + [GL0501] DGDG(18:2(9Z,12Z)/16:2(7Z,10Z)), prokaryotic [chloroplastMembrane] → 2 H2O, water [chloroplast] + 2 Oxidized ferredoxin [chloroplast] + [GL0501] DGDG(18:3(9Z,12Z,15Z)/16:2(7Z,10Z)), prokaryotic [chloroplastMembrane] | several | 1.14.19.35 | ATTsu_0_3G20100 | -
sn-2 acyl-lipid omega-3 desaturase, chloroplastic | O2, oxygen [chloroplast] + 2 H+, proton [chloroplast] + 2 Reduced ferredoxin [chloroplast] + [GL0501] DGDG(18:2(9Z,12Z)/16:2(7Z,10Z)), prokaryotic [chloroplastMembrane] → 2 H2O, water [chloroplast] + 2 Oxidized ferredoxin [chloroplast] + [GL0501] DGDG(18:3(9Z,12Z,15Z)/16:2(7Z,10Z)), prokaryotic [chloroplastMembrane] | several | 1.14.19.35 | ATTsu_0_5G14410 | -
omega-6 fatty acid desaturase, chloroplastic | O2, oxygen [chloroplast] + 2 H+, proton [chloroplast] + 2 Reduced ferredoxin [chloroplast] + [GL0501] DGDG(16:1(7Z)/16:1(7Z)) [chloroplastMembrane] → 2 H2O, water [chloroplast] + 2 Oxidized ferredoxin [chloroplast] + [GL0501] DGDG(16:1(7Z)_16:2(7Z,10Z)) [chloroplastMembrane] | several | 1.14.19.23 | ATTsu_0_4G38190 | -
omega-6 fatty acid desaturase, chloroplastic | O2, oxygen [chloroplast] + 2 H+, proton [chloroplast] + 2 Reduced ferredoxin [chloroplast] + [GL0501] DGDG(16:1(7Z)_16:2(7Z,10Z)) [chloroplastMembrane] → 2 H2O, water [chloroplast] + 2 Oxidized ferredoxin [chloroplast] + [GL0501] DGDG(16:2(7Z,10Z)/16:2(7Z,10Z)) [chloroplastMembrane] | several | 1.14.19.23 | ATTsu_0_4G38190 | -
sn-2 acyl-lipid omega-3 desaturase, chloroplastic | O2, oxygen [chloroplast] + 2 H+, proton [chloroplast] + 2 Reduced ferredoxin [chloroplast] + [GL0501] DGDG(16:2(7Z,10Z)/16:2(7Z,10Z)) [chloroplastMembrane] → 2 H2O, water [chloroplast] + 2 Oxidized ferredoxin [chloroplast] + [GL0501] DGDG(16:2(7Z,10Z)/16:3(7Z,10Z,13Z)) [chloroplastMembrane] | several | 1.14.19.35 | ATTsu_0_3G20100 | -
sn-2 acyl-lipid omega-3 desaturase, chloroplastic | O2, oxygen [chloroplast] + 2 H+, proton [chloroplast] + 2 Reduced ferredoxin [chloroplast] + [GL0501] DGDG(16:2(7Z,10Z)/16:2(7Z,10Z)) [chloroplastMembrane] → 2 H2O, water [chloroplast] + 2 Oxidized ferredoxin [chloroplast] + [GL0501] DGDG(16:2(7Z,10Z)/16:3(7Z,10Z,13Z)) [chloroplastMembrane] | several | 1.14.19.35 | ATTsu_0_5G14410 | -
sn-2 acyl-lipid omega-3 desaturase, chloroplastic | O2, oxygen [chloroplast] + 2 H+, proton [chloroplast] + 2 Reduced ferredoxin [chloroplast] + [GL0501] DGDG(18:2(9Z,12Z)/16:3(7Z,10Z,13Z)), prokaryotic [chloroplastMembrane] → 2 H2O, water [chloroplast] + 2 Oxidized ferredoxin [chloroplast] + [GL0501] DGDG(18:3(9Z,12Z,15Z)/16:3(7Z,10Z,13Z)), prokaryotic [chloroplastMembrane] | several | 1.14.19.35 | ATTsu_0_3G20100 | -
sn-2 acyl-lipid omega-3 desaturase, chloroplastic | O2, oxygen [chloroplast] + 2 H+, proton [chloroplast] + 2 Reduced ferredoxin [chloroplast] + [GL0501] DGDG(18:2(9Z,12Z)/16:3(7Z,10Z,13Z)), prokaryotic [chloroplastMembrane] → 2 H2O, water [chloroplast] + 2 Oxidized ferredoxin [chloroplast] + [GL0501] DGDG(18:3(9Z,12Z,15Z)/16:3(7Z,10Z,13Z)), prokaryotic [chloroplastMembrane] | several | 1.14.19.35 | ATTsu_0_5G14410 | -
digalactosyldiacylglycerol synthase | UDP-alpha-D-galactose [chloroplast] + [GL0501] MGDG(16:0/16:0) [chloroplastMembrane] → Uridine diphosphate [chloroplast] + H+, proton [chloroplast] + [GL0501] DGDG(16:0/16:0) [chloroplastMembrane] | several | 2.4.1.241 | - | -

Subsystem: galactolipid synthesis, prokaryotic pathway